Pathway: Biosynthesis of cofactors - Gottfriedia acidiceleris (part 1 of 2)
KEGG pathway gaj01240
Organism: Gottfriedia acidiceleris (Prokaryotes > Bacteria > Bacilli > Gottfriedia)
Projected from a reference pathway through KEGG orthologs, so not all of it need apply to this organism.
Class: Pathway map

[Riboflavin biosynthesis, plants and bacteria, GTP => riboflavin/FMN/FAD (module M00125, complete in this genome)]
1) GTP => 2,5-Diamino-6-(5-phospho-D-ribosylamino)pyrimidin-4(3H)-one. GTP + 4 H2O <=> Formate + 2,5-Diamino-6-(5-phospho-D-ribosylamino)pyrimidin-4(3H)-one + 2 Orthophosphate (R00425, EC 3.5.4.25). Catalysed by GTP cyclohydrolase II: MY490_17815; 3,4-dihydroxy 2-butanone 4-phosphate synthase / GTP cyclohydrolase II: MY490_18505.
2) 2,5-Diamino-6-(5-phospho-D-ribosylamino)pyrimidin-4(3H)-one => 5-Amino-6-(5'-phosphoribosylamino)uracil. 2,5-Diamino-6-(5-phospho-D-ribosylamino)pyrimidin-4(3H)-one + H2O <=> 5-Amino-6-(5'-phosphoribosylamino)uracil + Ammonia (R03459, EC 3.5.4.26). Catalysed by diaminohydroxyphosphoribosylaminopyrimidine deaminase / 5-amino-6-(5-phosphoribosylamino)uracil reductase: ribD (MY490_17810).
3) 5-Amino-6-(5'-phosphoribosylamino)uracil => 5-Amino-6-(5'-phospho-D-ribitylamino)uracil. 5-Amino-6-(5'-phospho-D-ribitylamino)uracil + NADP+ <=> 5-Amino-6-(5'-phosphoribosylamino)uracil + NADPH + H+ (R03458, EC 1.1.1.193). Catalysed by diaminohydroxyphosphoribosylaminopyrimidine deaminase / 5-amino-6-(5-phosphoribosylamino)uracil reductase: ribD.
4) 5-Amino-6-(5'-phospho-D-ribitylamino)uracil => 5-Amino-6-(1-D-ribitylamino)uracil. 5-Amino-6-(5'-phospho-D-ribitylamino)uracil + H2O <=> 5-Amino-6-(1-D-ribitylamino)uracil + Orthophosphate (R07280, EC 3.1.3.104). Catalysed by 5-amino-6-(5-phospho-D-ribitylamino)uracil phosphatase: MY490_16875.
5) New starting compound: D-Ribulose 5-phosphate => L-3,4-Dihydroxybutan-2-one 4-phosphate. D-Ribulose 5-phosphate <=> L-3,4-Dihydroxybutan-2-one 4-phosphate + Formate (R07281, EC 4.1.99.12). Catalysed by 3,4-dihydroxy 2-butanone 4-phosphate synthase / GTP cyclohydrolase II: MY490_18505.
6) 5-Amino-6-(1-D-ribitylamino)uracil + L-3,4-Dihydroxybutan-2-one 4-phosphate => 6,7-Dimethyl-8-(D-ribityl)lumazine. 5-Amino-6-(1-D-ribitylamino)uracil + L-3,4-Dihydroxybutan-2-one 4-phosphate <=> 6,7-Dimethyl-8-(D-ribityl)lumazine + 2 H2O + Orthophosphate (R04457, EC 2.5.1.78). Catalysed by 6,7-dimethyl-8-ribityllumazine synthase: ribE (MY490_18500).
7) 6,7-Dimethyl-8-(D-ribityl)lumazine => Riboflavin. 2 6,7-Dimethyl-8-(D-ribityl)lumazine <=> Riboflavin + 5-Amino-6-(1-D-ribitylamino)uracil (R00066, EC 2.5.1.9). Catalysed by riboflavin synthase: ribE (MY490_18510).
8) Riboflavin => FMN. ATP + Riboflavin <=> ADP + FMN (R00549, EC 2.7.1.26). Catalysed by riboflavin kinase / FMN adenylyltransferase: ribF (MY490_14485).
9) FMN => FAD. ATP + FMN <=> Diphosphate + FAD (R00161, EC 2.7.7.2). Catalysed by riboflavin kinase / FMN adenylyltransferase: ribF.

[Menaquinone biosynthesis, chorismate (+ polyprenyl-PP) => menaquinol (module M00116, complete in this genome)]
1) Chorismate <=> Isochorismate (R01717, EC 5.4.4.2). Catalysed by menaquinone-specific isochorismate synthase: MY490_03560.
2) Isochorismate => 2-Succinyl-5-enolpyruvyl-6-hydroxy-3-cyclohexene-1-carboxylate. Isochorismate + 2-Oxoglutarate <=> 2-Succinyl-5-enolpyruvyl-6-hydroxy-3-cyclohexene-1-carboxylate + CO2 (R08165, EC 2.2.1.9). Catalysed by 2-succinyl-5-enolpyruvyl-6-hydroxy-3-cyclohexene-1-carboxylate synthase: menD (MY490_03565).
3) 2-Succinyl-5-enolpyruvyl-6-hydroxy-3-cyclohexene-1-carboxylate => (1R,6R)-6-Hydroxy-2-succinylcyclohexa-2,4-diene-1-carboxylate. 2-Succinyl-5-enolpyruvyl-6-hydroxy-3-cyclohexene-1-carboxylate <=> (1R,6R)-6-Hydroxy-2-succinylcyclohexa-2,4-diene-1-carboxylate + Pyruvate (R08166, EC 4.2.99.20). Catalysed by 2-succinyl-6-hydroxy-2,4-cyclohexadiene-1-carboxylate synthase: menH (MY490_03570).
4) (1R,6R)-6-Hydroxy-2-succinylcyclohexa-2,4-diene-1-carboxylate => 2-Succinylbenzoate. 2-Succinylbenzoate + H2O <=> (1R,6R)-6-Hydroxy-2-succinylcyclohexa-2,4-diene-1-carboxylate (R04031, EC 4.2.1.113). Catalysed by o-succinylbenzoate synthase: menC (MY490_03585), menC (MY490_16070).
5) 2-Succinylbenzoate => 2-Succinylbenzoyl-CoA. ATP + 2-Succinylbenzoate + CoA <=> AMP + Diphosphate + 2-Succinylbenzoyl-CoA (R04030, EC 6.2.1.26). Catalysed by o-succinylbenzoate---CoA ligase: MY490_03580.
6) 2-Succinylbenzoyl-CoA => 1,4-Dihydroxy-2-naphthoyl-CoA. 2-Succinylbenzoyl-CoA <=> 1,4-Dihydroxy-2-naphthoyl-CoA + H2O (R07263, EC 4.1.3.36). Catalysed by naphthoate synthase: menB (MY490_03575).
7) 1,4-Dihydroxy-2-naphthoyl-CoA => 1,4-Dihydroxy-2-naphthoate. 1,4-Dihydroxy-2-naphthoyl-CoA + H2O <=> 1,4-Dihydroxy-2-naphthoate + CoA (R07262, EC 3.1.2.28). Catalysed by 1,4-dihydroxy-2-naphthoyl-CoA hydrolase: MY490_19310.
8) 1,4-Dihydroxy-2-naphthoate + all-trans-Polyprenyl diphosphate => Demethylmenaquinol. all-trans-Polyprenyl diphosphate + 1,4-Dihydroxy-2-naphthoate <=> Demethylmenaquinol + Diphosphate + CO2 (R10757, EC 2.5.1.74). Catalysed by 1,4-dihydroxy-2-naphthoate polyprenyltransferase: MY490_03555.
9) Demethylmenaquinol => Menaquinol. Demethylmenaquinol + S-Adenosyl-L-methionine <=> Menaquinol + S-Adenosyl-L-homocysteine (R09736, EC 2.1.1.163). Catalysed by demethylmenaquinone methyltransferase / 2-methoxy-6-polyprenyl-1,4-benzoquinol methylase: MY490_09075.

[Heme biosynthesis, bacteria, glutamyl-tRNA => coproporphyrin III => heme (module M00926, complete in this genome)]
1) L-Glutamyl-tRNA(Glu) => (S)-4-Amino-5-oxopentanoate. L-Glutamyl-tRNA(Glu) + NADPH + H+ <=> (S)-4-Amino-5-oxopentanoate + tRNA(Glu) + NADP+ (R04109, EC 1.2.1.70). Catalysed by glutamyl-tRNA reductase: hemA (MY490_05240).
2) (S)-4-Amino-5-oxopentanoate => 5-Aminolevulinate. 5-Aminolevulinate <=> (S)-4-Amino-5-oxopentanoate (R02272, EC 5.4.3.8). Catalysed by glutamate-1-semialdehyde 2,1-aminomutase: MY490_03325, hemL (MY490_05265).
3) 5-Aminolevulinate => Porphobilinogen. 2 5-Aminolevulinate <=> Porphobilinogen + 2 H2O (R00036, EC 4.2.1.24). Catalysed by porphobilinogen synthase: hemB (MY490_05260).
4) Porphobilinogen => Hydroxymethylbilane. 4 Porphobilinogen + H2O <=> Hydroxymethylbilane + 4 Ammonia (R00084, EC 2.5.1.61). Catalysed by hydroxymethylbilane synthase: hemC (MY490_05250).
5) Hydroxymethylbilane => Uroporphyrinogen III. Hydroxymethylbilane <=> Uroporphyrinogen III + H2O (R03165, EC 4.2.1.75). Catalysed by uroporphyrinogen-III synthase: MY490_05255.
6) Uroporphyrinogen III => Coproporphyrinogen III. Uroporphyrinogen III <=> Coproporphyrinogen III + 4 CO2 (R03197, EC 4.1.1.37). Catalysed by uroporphyrinogen decarboxylase: hemE (MY490_17095).
7) Coproporphyrinogen III => Coproporphyrin III. Coproporphyrinogen III + 3 Oxygen <=> Coproporphyrin III + 3 Hydrogen peroxide (R04178, EC 1.3.3.15). Catalysed by protoporphyrinogen/coproporphyrinogen III oxidase: hemY (MY490_17085).
8) Coproporphyrin III => Fe-coproporphyrin III. Fe-coproporphyrin III + 2 H+ <=> Coproporphyrin III + Fe2+ (R11329, EC 4.99.1.9). Catalysed by protoporphyrin/coproporphyrin ferrochelatase: hemH (MY490_17090).
9) Fe-coproporphyrin III => Heme. Fe-coproporphyrin III + 2 Hydrogen peroxide <=> Heme + 2 CO2 + 4 H2O (R11522, EC 1.3.98.5). Catalysed by hydrogen peroxide-dependent heme synthase: MY490_21505.

[Siroheme biosynthesis, glutamyl-tRNA => siroheme (module M00846, complete in this genome)]
1) L-Glutamyl-tRNA(Glu) => (S)-4-Amino-5-oxopentanoate. Reaction R04109 (hemA), as in step 1 of module M00926.
2) (S)-4-Amino-5-oxopentanoate => 5-Aminolevulinate. Reaction R02272 (MY490_03325, hemL), as in step 2 of module M00926.
3) 5-Aminolevulinate => Porphobilinogen. Reaction R00036 (hemB), as in step 3 of module M00926.
4) Porphobilinogen => Hydroxymethylbilane. Reaction R00084 (hemC), as in step 4 of module M00926.
5) Hydroxymethylbilane => Uroporphyrinogen III. Reaction R03165 (MY490_05255), as in step 5 of module M00926.
6) Uroporphyrinogen III => Precorrin 2. 2 S-Adenosyl-L-methionine + Uroporphyrinogen III <=> 2 S-Adenosyl-L-homocysteine + Precorrin 2 (R03194, EC 2.1.1.107). Catalysed by uroporphyrin-III C-methyltransferase: cobA (MY490_07665).
7) Precorrin 2 => Sirohydrochlorin. Precorrin 2 + NAD+ <=> Sirohydrochlorin + NADH + H+ (R03947, EC 1.3.1.76). Catalysed by precorrin-2 dehydrogenase: MY490_21575.
8) Sirohydrochlorin => Siroheme. Siroheme + 2 H+ <=> Fe2+ + Sirohydrochlorin (R02864, EC 4.99.1.4). Catalysed by sirohydrochlorin ferrochelatase: MY490_07660.

[Tetrahydrofolate biosynthesis, GTP => THF (module M00126, complete in this genome)]
1) GTP => Formamidopyrimidine nucleoside triphosphate. GTP + H2O <=> Formamidopyrimidine nucleoside triphosphate (R00428, EC 3.5.4.16). Catalysed by GTP cyclohydrolase IA: folE (MY490_09065).
2) Formamidopyrimidine nucleoside triphosphate => 2,5-Diaminopyrimidine nucleoside triphosphate. Formamidopyrimidine nucleoside triphosphate + H2O <=> 2,5-Diaminopyrimidine nucleoside triphosphate + Formate (R05046, EC 3.5.4.16). Catalysed by GTP cyclohydrolase IA: folE.
3) 2,5-Diaminopyrimidine nucleoside triphosphate <=> 2,5-Diamino-6-(5'-triphosphoryl-3',4'-trihydroxy-2'-oxopentyl)-amino-4-oxopyrimidine (R05048, EC 3.5.4.16). Catalysed by GTP cyclohydrolase IA: folE.
4) 2,5-Diamino-6-(5'-triphosphoryl-3',4'-trihydroxy-2'-oxopentyl)-amino-4-oxopyrimidine => 7,8-Dihydroneopterin 3'-triphosphate. 7,8-Dihydroneopterin 3'-triphosphate + H2O <=> 2,5-Diamino-6-(5'-triphosphoryl-3',4'-trihydroxy-2'-oxopentyl)-amino-4-oxopyrimidine (R04639, EC 3.5.4.16). Catalysed by GTP cyclohydrolase IA: folE.
5) 7,8-Dihydroneopterin 3'-triphosphate => Dihydroneopterin phosphate. Reaction R04638. No gene is listed for this step.
6) Dihydroneopterin phosphate => 7,8-Dihydroneopterin. Reaction R04621. No gene is listed for this step.
* Alternative to steps 5-6: 7,8-Dihydroneopterin 3'-triphosphate => 7,8-Dihydroneopterin. 7,8-Dihydroneopterin 3'-triphosphate + 3 H2O <=> 7,8-Dihydroneopterin + 3 Orthophosphate (R04620, EC 3.1.3.1). Catalysed by alkaline phosphatase: MY490_01150, MY490_13220.
7) 7,8-Dihydroneopterin => 6-(Hydroxymethyl)-7,8-dihydropterin. 7,8-Dihydroneopterin <=> Glycolaldehyde + 6-(Hydroxymethyl)-7,8-dihydropterin (R03504, EC 4.1.2.25). Catalysed by 7,8-dihydroneopterin aldolase/epimerase/oxygenase: folB (MY490_00445).
8) 6-(Hydroxymethyl)-7,8-dihydropterin => 6-Hydroxymethyl-7,8-dihydropterin diphosphate. ATP + 6-(Hydroxymethyl)-7,8-dihydropterin <=> AMP + 6-Hydroxymethyl-7,8-dihydropterin diphosphate (R03503, EC 2.7.6.3). Catalysed by 2-amino-4-hydroxy-6-hydroxymethyldihydropteridine diphosphokinase: folK (MY490_00450).
9) From the product of step 7: 6-(Hydroxymethyl)-7,8-dihydropterin => Dihydropteroate. 6-(Hydroxymethyl)-7,8-dihydropterin + 4-Aminobenzoate <=> Dihydropteroate + H2O (R03066, EC 2.5.1.15). Catalysed by dihydropteroate synthase: folP (MY490_00440).
10) From the product of step 8: 6-Hydroxymethyl-7,8-dihydropterin diphosphate => Dihydropteroate. 6-Hydroxymethyl-7,8-dihydropterin diphosphate + 4-Aminobenzoate <=> Diphosphate + Dihydropteroate (R03067, EC 2.5.1.15). Catalysed by dihydropteroate synthase: folP.
11) Dihydropteroate => Dihydrofolate. ATP + Dihydropteroate + L-Glutamate <=> ADP + Orthophosphate + Dihydrofolate (R02237, EC 6.3.2.12, 6.3.2.17). Catalysed by dihydrofolate synthase / folylpolyglutamate synthase: MY490_05290.
12) Dihydrofolate <=> Tetrahydrofolate. Tetrahydrofolate + NAD+ <=> Dihydrofolate + NADH + H+ (R00936, EC 1.5.1.3). Catalysed by dihydrofolate reductase: MY490_09600. Alternatively: Tetrahydrofolate + NADP+ <=> Dihydrofolate + NADPH + H+ (R00939, EC 1.5.1.3). Catalysed by dihydrofolate reductase: MY490_09600.

[Pyrimidine ribonucleotide biosynthesis, UMP => UDP/UTP,CDP/CTP (module M00052, complete in this genome)]
1) UMP <=> UDP. ATP + UMP <=> ADP + UDP (R00158, EC 2.7.4.22). Catalysed by uridylate kinase: pyrH (MY490_14560).
2) UDP <=> UTP. ATP + UDP <=> ADP + UTP (R00156, EC 2.7.4.6). Catalysed by nucleoside-diphosphate kinase: ndk (MY490_09085).
3) UTP => CTP. ATP + UTP + Ammonia <=> ADP + Orthophosphate + CTP (R00571, EC 6.3.4.2). Catalysed by CTP synthase: MY490_21365. Alternatively: ATP + UTP + L-Glutamine + H2O <=> ADP + Orthophosphate + CTP + L-Glutamate (R00573, EC 6.3.4.2). Catalysed by CTP synthase: MY490_21365.
4) CTP <=> CDP. ATP + CDP <=> ADP + CTP (R00570, EC 2.7.4.6). Catalysed by nucleoside-diphosphate kinase: ndk.

[NAD biosynthesis, aspartate => quinolinate => NAD (module M00115, complete in this genome)]
1) L-Aspartate => Iminoaspartate. L-Aspartate + Oxygen <=> Iminoaspartate + Hydrogen peroxide (R00481, EC 1.4.3.16). Catalysed by L-aspartate oxidase: nadB (MY490_05395).
2) Iminoaspartate => Quinolinate. Quinolinate + 2 H2O + Orthophosphate <=> Iminoaspartate + Glycerone phosphate (R04292, EC 2.5.1.72). Catalysed by quinolinate synthase: nadA (MY490_05405).
3) Quinolinate => Nicotinate D-ribonucleotide. Nicotinate D-ribonucleotide + Diphosphate + CO2 <=> Quinolinate + 5-Phospho-alpha-D-ribose 1-diphosphate (R03348, EC 2.4.2.19). Catalysed by nicotinate-nucleotide pyrophosphorylase (carboxylating): nadC (MY490_05400).
4) Nicotinate D-ribonucleotide => Deamino-NAD+. ATP + Nicotinate D-ribonucleotide <=> Diphosphate + Deamino-NAD+ (R03005, EC 2.7.7.18). Catalysed by nicotinate-nucleotide adenylyltransferase: nadD (MY490_17560).
5) Deamino-NAD+ => NAD+. ATP + Deamino-NAD+ + Ammonia <=> AMP + Diphosphate + NAD+ (R00189, EC 6.3.1.5). Catalysed by NAD+ synthase: nadE (MY490_17565).

[Pantothenate biosynthesis, valine/L-aspartate => pantothenate (module M00119, complete in this genome)]
1) L-Valine <=> 3-Methyl-2-oxobutanoic acid. L-Valine + 2-Oxoglutarate <=> 3-Methyl-2-oxobutanoic acid + L-Glutamate (R01214, EC 2.6.1.42). Catalysed by branched-chain amino acid aminotransferase: ilvE (MY490_12415).
2) 3-Methyl-2-oxobutanoic acid => 2-Dehydropantoate. 5,10-Methylenetetrahydrofolate + 3-Methyl-2-oxobutanoic acid + H2O <=> Tetrahydrofolate + 2-Dehydropantoate (R01226, EC 2.1.2.11). Catalysed by 3-methyl-2-oxobutanoate hydroxymethyltransferase: panB (MY490_09190).
3) 2-Dehydropantoate => (R)-Pantoate. (R)-Pantoate + NADP+ <=> 2-Dehydropantoate + NADPH + H+ (R02472, EC 1.1.1.169). Catalysed by 2-dehydropantoate 2-reductase: MY490_15200, MY490_20385.
4) New starting compound: L-Aspartate => beta-Alanine. L-Aspartate <=> beta-Alanine + CO2 (R00489, EC 4.1.1.11). Catalysed by aspartate 1-decarboxylase: panD (MY490_09200).
5) (R)-Pantoate + beta-Alanine => Pantothenate. ATP + (R)-Pantoate + beta-Alanine <=> AMP + Diphosphate + Pantothenate (R02473, EC 6.3.2.1). Catalysed by pantoate--beta-alanine ligase: panC (MY490_09195).

[Coenzyme A biosynthesis, pantothenate => CoA (module M00120, complete in this genome)]
1) Pantothenate => D-4'-Phosphopantothenate. ATP + Pantothenate <=> ADP + D-4'-Phosphopantothenate (R03018, EC 2.7.1.33). Catalysed by type III pantothenate kinase: MY490_00410.
2) D-4'-Phosphopantothenate => (R)-4'-Phosphopantothenoyl-L-cysteine. CTP + D-4'-Phosphopantothenate + L-Cysteine <=> CMP + Diphosphate + (R)-4'-Phosphopantothenoyl-L-cysteine (R04231, EC 6.3.2.5). Catalysed by phosphopantothenoylcysteine decarboxylase / phosphopantothenate---cysteine ligase: coaBC (MY490_14805).
3) (R)-4'-Phosphopantothenoyl-L-cysteine => Pantetheine 4'-phosphate. (R)-4'-Phosphopantothenoyl-L-cysteine <=> Pantetheine 4'-phosphate + CO2 (R03269, EC 4.1.1.36). Catalysed by phosphopantothenoylcysteine decarboxylase / phosphopantothenate---cysteine ligase: coaBC.
4) Pantetheine 4'-phosphate => Dephospho-CoA. ATP + Pantetheine 4'-phosphate <=> Diphosphate + Dephospho-CoA (R03035, EC 2.7.7.3). Catalysed by pantetheine-phosphate adenylyltransferase: coaD (MY490_15250).
5) Dephospho-CoA => CoA. ATP + Dephospho-CoA <=> ADP + CoA (R00130, EC 2.7.1.24). Catalysed by dephospho-CoA kinase: coaE (MY490_04615).

[Molybdenum cofactor biosynthesis, GTP => molybdenum cofactor (module M00880, complete in this genome)]
1) GTP => (8S)-3',8-Cyclo-7,8-dihydroguanosine 5'-triphosphate. GTP + S-Adenosyl-L-methionine + Reduced acceptor <=> (8S)-3',8-Cyclo-7,8-dihydroguanosine 5'-triphosphate + 5'-Deoxyadenosine + L-Methionine + Acceptor (R09394, EC 4.1.99.22). Catalysed by GTP 3',8-cyclase: moaA (MY490_06955).
2) (8S)-3',8-Cyclo-7,8-dihydroguanosine 5'-triphosphate => Precursor Z. (8S)-3',8-Cyclo-7,8-dihydroguanosine 5'-triphosphate + H2O <=> Precursor Z + Diphosphate (R11372, EC 4.6.1.17). Catalysed by cyclic pyranopterin monophosphate synthase: moaC (MY490_06990).
3) Precursor Z => Molybdopterin. Precursor Z + 2 Thiocarboxy-[sulfur-carrier protein] <=> Molybdopterin + 2 Sulfur-carrier protein (R09395, EC 2.8.1.12). Catalysed by molybdopterin synthase catalytic subunit: MY490_06970.
4) Molybdopterin => Adenylated molybdopterin. ATP + Molybdopterin <=> Diphosphate + Adenylated molybdopterin (R09726, EC 2.7.7.75). Catalysed by molybdopterin adenylyltransferase: MY490_06980.
5) Adenylated molybdopterin => Molybdoenzyme molybdenum cofactor. Adenylated molybdopterin + Molybdate <=> Molybdoenzyme molybdenum cofactor + AMP + H2O (R09735, EC 2.10.1.1). Catalysed by molybdopterin molybdotransferase: MY490_06965.

[Adenine ribonucleotide biosynthesis, IMP => ADP,ATP (module M00049, complete in this genome)]
1) IMP => N6-(1,2-Dicarboxyethyl)-AMP. GTP + IMP + L-Aspartate <=> GDP + Orthophosphate + N6-(1,2-Dicarboxyethyl)-AMP (R01135, EC 6.3.4.4). Catalysed by adenylosuccinate synthase: MY490_21920.
2) N6-(1,2-Dicarboxyethyl)-AMP => AMP. N6-(1,2-Dicarboxyethyl)-AMP <=> Fumarate + AMP (R01083, EC 4.3.2.2). Catalysed by adenylosuccinate lyase: purB (MY490_01625).
3) AMP => ADP. ATP + AMP <=> 2 ADP (R00127, EC 2.7.4.3). Catalysed by adenylate kinase: MY490_00815.
4) ADP => ATP. ATP + NDP <=> ADP + Nucleoside triphosphate (R00331, EC 2.7.4.6). Catalysed by nucleoside-diphosphate kinase: ndk.

[C1-unit interconversion, prokaryotes (module M00140, complete in this genome)]
1) Tetrahydrofolate => 5,10-Methylenetetrahydrofolate. 5,10-Methylenetetrahydrofolate + Glycine + H2O <=> Tetrahydrofolate + L-Serine (R00945, EC 2.1.2.1). Catalysed by glycine hydroxymethyltransferase: MY490_21265.
2) 5,10-Methylenetetrahydrofolate <=> 5,10-Methenyltetrahydrofolate. 5,10-Methylenetetrahydrofolate + NADP+ <=> 5,10-Methenyltetrahydrofolate + NADPH (R01220, EC 1.5.1.5). Catalysed by methylenetetrahydrofolate dehydrogenase (NADP+) / methenyltetrahydrofolate cyclohydrolase: folD (MY490_07845).
3) 5,10-Methenyltetrahydrofolate <=> 10-Formyltetrahydrofolate. 5,10-Methenyltetrahydrofolate + H2O <=> 10-Formyltetrahydrofolate + H+ (R01655, EC 3.5.4.9). Catalysed by methylenetetrahydrofolate dehydrogenase (NADP+) / methenyltetrahydrofolate cyclohydrolase: folD.
4) 10-Formyltetrahydrofolate => Tetrahydrofolate. Tetrahydrofolate + Formate + ATP <=> ADP + Orthophosphate + 10-Formyltetrahydrofolate (R00943, EC 6.3.4.3). Catalysed by formate--tetrahydrofolate ligase: MY490_09500.

[Lipoic acid biosynthesis, animals and bacteria, octanoyl-ACP => dihydrolipoyl-H => dihydrolipoyl-E2 (module M00883, complete in this genome)]
1) Octanoyl-[acp] => [Glycine cleavage system H]-N6-octanoyl-L-lysine. Octanoyl-[acp] + Glycine cleavage system H <=> [Glycine cleavage system H]-N6-octanoyl-L-lysine + Acyl-carrier protein (R12428, EC 2.3.1.181). Catalysed by lipoyl(octanoyl) transferase: MY490_07720.
2) [Glycine cleavage system H]-N6-octanoyl-L-lysine => Dihydrolipoylprotein. [Glycine cleavage system H]-N6-octanoyl-L-lysine + [Fe-S] cluster scaffold protein carrying a [4Fe-4S]2+ cluster + 2 S-Adenosyl-L-methionine + 2 Reduced [2Fe-2S] ferredoxin + 8 H+ <=> Dihydrolipoylprotein + [Fe-S] cluster scaffold protein + 2 Hydrogen sulfide + 4 Fe2+ + 2 L-Methionine + 2 5'-Deoxyadenosine + 2 Oxidized [2Fe-2S] ferredoxin (R12424, EC 2.8.1.8). Catalysed by lipoyl synthase: lipA (MY490_19430).
3) Dihydrolipoylprotein => Enzyme N6-(dihydrolipoyl)lysine. Dihydrolipoylprotein + Lipoyl-carrier protein E2 <=> Glycine cleavage system H + Enzyme N6-(dihydrolipoyl)lysine (R12432, EC 2.3.1.204). Catalysed by lipoyl-[GcvH]:protein N-lipoyltransferase: MY490_21495.

[Heme biosynthesis, plants and bacteria, glutamate => heme (module M00121, partly present)]
1) L-Glutamate => L-Glutamyl-tRNA(Glu). tRNA(Glu) + L-Glutamate + ATP <=> L-Glutamyl-tRNA(Glu) + Diphosphate + AMP (R05578, EC 6.1.1.24). Catalysed by nondiscriminating glutamyl-tRNA synthetase: gltX (MY490_00600).
2) L-Glutamyl-tRNA(Glu) => (S)-4-Amino-5-oxopentanoate. Reaction R04109 (hemA), as in step 1 of module M00926.
3) (S)-4-Amino-5-oxopentanoate => 5-Aminolevulinate. Reaction R02272 (MY490_03325, hemL), as in step 2 of module M00926.
4) 5-Aminolevulinate => Porphobilinogen. Reaction R00036 (hemB), as in step 3 of module M00926.
5) Porphobilinogen => Hydroxymethylbilane. Reaction R00084 (hemC), as in step 4 of module M00926.
6) Hydroxymethylbilane => Uroporphyrinogen III. Reaction R03165 (MY490_05255), as in step 5 of module M00926.
7) Uroporphyrinogen III => Coproporphyrinogen III. Reaction R03197 (hemE), as in step 6 of module M00926.
8) Coproporphyrinogen III => Protoporphyrinogen IX. Coproporphyrinogen III + 2 S-Adenosyl-L-methionine <=> Protoporphyrinogen IX + 2 CO2 + 2 L-Methionine + 2 5'-Deoxyadenosine (R06895, EC 1.3.98.3). Catalysed by oxygen-independent coproporphyrinogen III oxidase: MY490_17180.
9) Protoporphyrinogen IX => Protoporphyrin. Protoporphyrinogen IX + 3 Oxygen <=> Protoporphyrin + 3 Hydrogen peroxide (R03222, EC 1.3.3.4). Catalysed by protoporphyrinogen/coproporphyrinogen III oxidase: hemY.
10) Protoporphyrin => Heme. Protoporphyrin + Fe2+ <=> Heme + 2 H+ (R00310, EC 4.98.1.1). Catalysed by protoporphyrin/coproporphyrin ferrochelatase: hemH.
